Glyoxylate and dicarboxylate metabolism in Listeria monocytogenes
Subsystem of 1639.993 (emmamglass/PATHGENN), a genome-scale metabolic model of Listeria monocytogenes. It holds 7 reactions and 16 genes.
The model file names no subsystems; reactions are grouped by the subsystem or pathway that their identifiers have in BiGG, VMH, KEGG or MetaCyc, so a group may be only a fragment of its pathway.
Identifiers like lmo:lmo1055 are KEGG genes, often of other species, which seem to stand in for this genome's matching genes.

1. Aminomethyltransferase (rxn19763_c), EC 1.4.4.2, 1.8.1.4, 2.1.2.10
   NAD + Glycine + Tetrahydrofolate <-> 5-10-Methylenetetrahydrofolate + NADH + CO2 + NH3  (cytosol)
   Genes: lmo:lmo1055 or lmo:lmo2425 or lmt:LMRG_00821 or lmt:LMRG_00798 or lmt:LMRG_00799 or lmo:lmo1350

2. Nad+ Oxidoreductase (rxn33328_c), EC 1.17.1.9, 1.2.1.2
   Formate + NAD -> NADH + CO2  (cytosol)
   Genes: lmt:LMRG_02681 or mff:MFFC18_30690

3. Phosphoglycolate Phosphatase, Glyoxysomal (rxn35247_c), EC 3.1.3.18
   2-Phosphoglycolate + H2O -> Glycolate + Phosphate  (cytosol)
   Genes: lwi:UE46_00685 or lsi:HN6_01249

4. Glycolate dehydrogenase (NAD) (rxn34300_c), EC 1.1.1.26, 1.1.1.29, 1.1.99.14
   NAD + Glycolate <-> Glyoxalate + NADH + H+  (cytosol)
   Genes: kro:BVG79_p1000110 or lmt:LMRG_02329

5. 2-Keto-4-Hydroxyglutaric Aldolase (rxn18964_c), EC 4.1.3.16, 4.1.3.42
   4-Hydroxy-2-oxoglutarate <-> Pyruvate + Glyoxalate  (cytosol)
   Genes: lmt:LMRG_01116

6. CAT (rxn31381_c), EC 1.11.1.21, 1.11.1.6
   2 H2O2 -> 2 H2O + O2  (cytosol)
   Genes: rsa:RSal33209_0845 or lmt:LMRG_01912

7. Hydroxypyruvate Aldose-Ketose-Isomerase (rxn01015_c), EC 5.3.1.22
   Hydroxypyruvate <-> Tartronate semialdehyde  (cytosol)
   Genes: cohn:KCTCHS21_10200